Fatty Acid Metabolism in Mycobacterium tuberculosis H37Rv
Subsystem of iOSDD (erolkavvas/iEK1011_materials), a genome-scale metabolic model of Mycobacterium tuberculosis H37Rv. It holds 62 reactions and 57 genes.

1. HAS
   5 decda-tb + arab-D → 5 decd-tb + harab-D  (cytosol)

2. Malonyl-CoA Decarboxylase cytoplasmic (MCD), EC 4.1.1.9
   H+ + Malonyl CoA C24H33N7O19P3S → Acetyl-CoA + CO2  (cytosol)
   Genes: mbtK

3. Fatty acid synthase  n C80   lumped reaction (FAS80_L), EC 2.3.1.85
   8 H+ + 6 Nicotinamide adenine dinucleotide phosphate - reduced + Acetyl-CoA + 3 Malonyl CoA C24H33N7O19P3S → 2 H2O + 6 Nicotinamide adenine dinucleotide phosphate + 4 Coenzyme A + 3 CO2 + Octanoate (n-C8:0)  (cytosol)
   Genes: fabG2 and fas and inhA and pks15

4. Fatty-acid--CoA ligase (octanoate) (FACOAL80), EC 6.2.1.3
   ATP C10H12N5O13P3 + Coenzyme A + Octanoate (n-C8:0) ⇌ AMP C10H12N5O7P + Diphosphate + Octanoyl-CoA (n-C8:0CoA)  (cytosol)
   Genes: fadD23 or fadD24 or fadD21 or fadD9 or fadD10

5. Fatty acid synthase  n C100 (FAS100), EC 2.3.1.85
   3 H+ + 2 Nicotinamide adenine dinucleotide phosphate - reduced + Malonyl CoA C24H33N7O19P3S + Octanoate (n-C8:0) → H2O + 2 Nicotinamide adenine dinucleotide phosphate + Coenzyme A + CO2 + Decanoate (n-C10:0)  (cytosol)
   Genes: fabG2 and fas and inhA and pks15

6. Fatty acid synthase  n C120 (FAS120), EC 2.3.1.85
   3 H+ + 2 Nicotinamide adenine dinucleotide phosphate - reduced + Malonyl CoA C24H33N7O19P3S + Decanoate (n-C10:0) → H2O + 2 Nicotinamide adenine dinucleotide phosphate + Coenzyme A + CO2 + Dodecanoate (n-C12:0)  (cytosol)
   Genes: fabG2 and fas and inhA and pks15

7. Fatty acid synthase  n C140 (FAS140), EC 2.3.1.85
   3 H+ + 2 Nicotinamide adenine dinucleotide phosphate - reduced + Malonyl CoA C24H33N7O19P3S + Dodecanoate (n-C12:0) → H2O + 2 Nicotinamide adenine dinucleotide phosphate + Coenzyme A + CO2 + Tetradecanoate (n-C14:0)  (cytosol)
   Genes: fabH or (fabG2 and fas and inhA and pks15)

8. Fatty acid  CoA ligase  tetradecanoate (FACOAL140)
   ATP C10H12N5O13P3 + Coenzyme A + Tetradecanoate (n-C14:0) ⇌ AMP C10H12N5O7P + Diphosphate + Tetradecanoyl-CoA (n-C14:0CoA)  (cytosol)
   Genes: fadD23 or fadD24

9. Fatty-acid-CoA thioesterase (tetradecanoate) (FACOAE140), EC 3.1.2.2
   H2O + Tetradecanoyl-CoA (n-C14:0CoA) → H+ + Coenzyme A + Tetradecanoate (n-C14:0)  (cytosol)
   Genes: tesB1

10. Fatty acid oxidation (tetradecanoate) (FAO1)
   ATP C10H12N5O13P3 + 6 H2O + 7 Coenzyme A + 6 Nicotinamide adenine dinucleotide + Tetradecanoate (n-C14:0) + 6 Flavin adenine dinucleotide oxidized → AMP C10H12N5O7P + Diphosphate + 6 H+ + 7 Acetyl-CoA + 6 Nicotinamide adenine dinucleotide - reduced + 6 Flavin adenine dinucleotide reduced  (cytosol)
   Genes: fadB2 and Rv0859 and fadB and Rv1144 and fadA4

11. Fatty acid synthase  n C160 (FAS160), EC 2.3.1.85
   3 H+ + 2 Nicotinamide adenine dinucleotide phosphate - reduced + Malonyl CoA C24H33N7O19P3S + Tetradecanoate (n-C14:0) → Hexadecanoate (n-C16:0) + H2O + 2 Nicotinamide adenine dinucleotide phosphate + Coenzyme A + CO2  (cytosol)
   Genes: fabG2 and fas and inhA and pks15

12. 2-acyl-glycerophospho-ethanolamine acyltransferase (n-C16:0) (2AGPEAT160), EC 2.3.1.40
   2-Acyl-sn-glycero-3-phosphoethanolamine (n-C16:0) + ATP C10H12N5O13P3 + Hexadecanoate (n-C16:0) → AMP C10H12N5O7P + Phosphatidylethanolamine (dihexadecanoyl, n-C16:0) + Diphosphate  (cytosol)

13. PLIPA1E160, EC 3.1.1.32
   Phosphatidylethanolamine (dihexadecanoyl, n-C16:0) + H2O → 2-Acyl-sn-glycero-3-phosphoethanolamine (n-C16:0) + Hexadecanoate (n-C16:0) + H+  (cytosol)

14. Lysophospholipase L2 (2-acylglycerophosphoethanolamine, n-C16:0) (LPLIPAL2E160), EC 3.1.1.5
   2-Acyl-sn-glycero-3-phosphoethanolamine (n-C16:0) + H2O → Hexadecanoate (n-C16:0) + H+ + Sn-Glycero-3-phosphoethanolamine  (cytosol)
   Genes: Rv0183

15. Glycerophosphodiester phosphodiesterase (Glycerophosphoethanolamine) (GPDDA2), EC 3.1.4.2, 3.1.4.46
   H2O + Sn-Glycero-3-phosphoethanolamine → H+ + Ethanolamine + Glycerol 3-phosphate  (cytosol)
   Genes: glpQ2 or Rv2277c or glpQ1

16. Glycerol-3-phosphate acyltransferase (C16:0) (G3PAT160), EC 2.3.1.15
   Palmitoyl-ACP (n-C16:0ACP) + Glycerol 3-phosphate → ACP + 1-hexadecanoyl-sn-glycerol 3-phosphate  (cytosol)
   Genes: plsB1

17. 1-hexadecanoyl-sn-glycerol 3-phosphate O-acyltransferase (n-C16:0) (AGPAT160), EC 2.3.1.51
   Palmitoyl-ACP (n-C16:0ACP) + 1-hexadecanoyl-sn-glycerol 3-phosphate → ACP + 1,2-dihexadecanoyl-sn-glycerol 3-phosphate  (cytosol)
   Genes: Rv2182c or plsC

18. AACPS10
   ATP C10H12N5O13P3 + ACP + 10-methylstearic acid → AMP C10H12N5O7P + Diphosphate + 10methyl stearyoyl-ACP  (cytosol)
   Genes: Rv3815c

19. AGPAT190
   10methyl stearyoyl-ACP + 1-Acyl-sn-glycerol 3-phosphate (branched C19:0) → ACP + 1,2-sn-glycerol 3-phosphate  (cytosol)
   Genes: plsC or Rv2182c

20. Acyl-[acyl-carrier-protein] synthetase  (n-C16:0) (AACPS3), EC 6.2.1.20
   ATP C10H12N5O13P3 + Hexadecanoate (n-C16:0) + ACP → AMP C10H12N5O7P + Diphosphate + Palmitoyl-ACP (n-C16:0ACP)  (cytosol)

21. Malonyl-CoA-ACP transacylase (MCOATA), EC 2.3.1.-, 2.3.1.0, 2.3.1.39
   ACP + Malonyl CoA C24H33N7O19P3S ⇌ Coenzyme A + Malonyl-[acyl-carrier protein]  (cytosol)
   Genes: fabD or acpM or fabD2

22. PHDCATA
   ACP + Phenol palmitic coenzyme A ⇌ Coenzyme A + Phenol palmitic acid ACP  (cytosol)

23. G3PAT190
   10methyl stearyoyl-ACP + Glycerol 3-phosphate → ACP + 1-Acyl-sn-glycerol 3-phosphate (branched C19:0)  (cytosol)
   Genes: plsB1

24. CDP-diacylglycerol synthetase (n-C16:0) (DASYN160), EC 2.7.7.41
   H+ + 1,2-dihexadecanoyl-sn-glycerol 3-phosphate + CTP C9H12N3O14P3 → Diphosphate + CDP-1,2-dihexadecanoylglycerol  (cytosol)
   Genes: cdsA

25. Phosphatidylglycerol synthase (n-C16:0) (PGSA160), EC 2.7.8.5
   CDP-1,2-dihexadecanoylglycerol + Glycerol 3-phosphate → H+ + CMP C9H12N3O8P + Phosphatidylglycerophosphate (dihexadecanoyl, n-C16:0)  (cytosol)
   Genes: pgsA2 or pgsA3

26. Phosphatidylserine syntase (n-C16:0) (PSSA160), EC 2.7.8.8
   CDP-1,2-dihexadecanoylglycerol + ser-L → H+ + CMP C9H12N3O8P + Phosphatidylserine (dihexadecanoyl, n-C16:0)  (cytosol)
   Genes: pssA

27. Phosphatidylserine decarboxylase (n-C16:0) (PSD160), EC 4.1.1.65
   H+ + Phosphatidylserine (dihexadecanoyl, n-C16:0) → Phosphatidylethanolamine (dihexadecanoyl, n-C16:0) + CO2  (cytosol)
   Genes: psd

28. Phosphatidate phosphatase (n-C16:0) (PAPA160), EC 3.1.3.4
   H2O + 1,2-dihexadecanoyl-sn-glycerol 3-phosphate → Phosphate + 1,2-Diacyl-sn-glycerol (dihexadecanoyl, n-C16:0)  (cytosol)
   Genes: Rv1755c

29. Diacylglycerol kinase (n-C16:0) (DAGK160), EC 2.7.1.107
   ATP C10H12N5O13P3 + 1,2-Diacyl-sn-glycerol (dihexadecanoyl, n-C16:0) → H+ + ADP C10H12N5O10P2 + 1,2-dihexadecanoyl-sn-glycerol 3-phosphate  (cytosol)
   Genes: Rv0499 or Rv2252

30. HDECH
   H2O + 1-hexadecanoyl-sn-glycerol 3-phosphate ⇌ 3 H+ + Hexadecenoate (n-C16:1) + Glycerol 3-phosphate  (cytosol)

31. Fatty acid  CoA ligase  hexadecenoate (FACOAL161)
   ATP C10H12N5O13P3 + Coenzyme A + Hexadecenoate (n-C16:1) ⇌ AMP C10H12N5O7P + Diphosphate + Hexadecenoyl-CoA (n-C16:1CoA)  (cytosol)
   Genes: fadD23 or fadD24

32. FAO11
   ATP C10H12N5O13P3 + 7 H2O + 8 Coenzyme A + 7 Nicotinamide adenine dinucleotide + Hexadecenoate (n-C16:1) + 6 Flavin adenine dinucleotide oxidized → AMP C10H12N5O7P + Diphosphate + 7 H+ + 8 Acetyl-CoA + 7 Nicotinamide adenine dinucleotide - reduced + 6 Flavin adenine dinucleotide reduced  (cytosol)
   Genes: fadB2 and Rv0859 and fadB and Rv1144 and fadA4

33. Fatty acid  CoA ligase  hexadecanoate (FACOAL160), EC 6.2.1.3
   ATP C10H12N5O13P3 + Hexadecanoate (n-C16:0) + Coenzyme A ⇌ AMP C10H12N5O7P + Diphosphate + Palmitoyl-CoA (n-C16:0CoA)  (cytosol)
   Genes: fadD23 or fadD24 or fadD21 or fadD9

34. Palmitoyl CoA desaturase  n C160CoA   n C161CoA (DESAT16), EC 1.14.19.1
   H+ + Nicotinamide adenine dinucleotide phosphate - reduced + O2 + Palmitoyl-CoA (n-C16:0CoA) → 2 H2O + Nicotinamide adenine dinucleotide phosphate + Hexadecenoyl-CoA (n-C16:1CoA)  (cytosol)
   Genes: desA3

35. Fatty-acid-CoA thioesterase (hexadecanoate) (FACOAE160), EC 3.1.2.2, 3.1.2.22
   H2O + Palmitoyl-CoA (n-C16:0CoA) → Hexadecanoate (n-C16:0) + H+ + Coenzyme A  (cytosol)
   Genes: tesB1

36. Fatty acid oxidation (n-C16:0) (FAO2)
   ATP C10H12N5O13P3 + Hexadecanoate (n-C16:0) + 7 H2O + 8 Coenzyme A + 7 Nicotinamide adenine dinucleotide + 7 Flavin adenine dinucleotide oxidized → AMP C10H12N5O7P + Diphosphate + 7 H+ + 8 Acetyl-CoA + 7 Nicotinamide adenine dinucleotide - reduced + 7 Flavin adenine dinucleotide reduced  (cytosol)
   Genes: fadB2 and Rv0859 and fadB and Rv1144 and fadA4

37. Fatty acid synthase  n C180 (FAS180), EC 2.3.1.85
   Hexadecanoate (n-C16:0) + 3 H+ + 2 Nicotinamide adenine dinucleotide phosphate - reduced + Malonyl CoA C24H33N7O19P3S → Octadecanoate (n-C18:0) + H2O + 2 Nicotinamide adenine dinucleotide phosphate + Coenzyme A + CO2  (cytosol)
   Genes: fabG2 and fas and inhA and pks15

38. 2-acyl-glycerophospho-ethanolamine acyltransferase (n-C18:0) (2AGPEAT180), EC 2.3.1.40
   ATP C10H12N5O13P3 + 2-Acyl-sn-glycero-3-phosphoethanolamine (n-C18:0) + Octadecanoate (n-C18:0) → AMP C10H12N5O7P + Diphosphate + Phosphatidylethanolamine (dioctadecanoyl, n-C18:0)  (cytosol)

39. PLIPA1E180, EC 3.1.1.32
   Phosphatidylethanolamine (dioctadecanoyl, n-C18:0) + H2O → 2-Acyl-sn-glycero-3-phosphoethanolamine (n-C18:0) + Octadecanoate (n-C18:0) + H+  (cytosol)

40. Lysophospholipase L2 (2-acylglycerophosphoethanolamine, n-C18:0) (LPLIPAL2E180), EC 3.1.1.5
   2-Acyl-sn-glycero-3-phosphoethanolamine (n-C18:0) + H2O → Octadecanoate (n-C18:0) + H+ + Sn-Glycero-3-phosphoethanolamine  (cytosol)
   Genes: (Rv0183 or Rv0215c or fadE9 or fadE10 or fadE21 or fadE25) or (fadE32 and fadE33)

41. Fatty acid  CoA ligase  octadecanoate (FACOAL180), EC 6.2.1.3
   ATP C10H12N5O13P3 + Octadecanoate (n-C18:0) + Coenzyme A ⇌ AMP C10H12N5O7P + Diphosphate + Stearoyl-CoA (n-C18:0CoA)  (cytosol)
   Genes: fadD23 or fadD24

42. Stearoyl CoA desaturase  n C180CoA   n C181CoA (DESAT18), EC 1.14.19.1
   H+ + Nicotinamide adenine dinucleotide phosphate - reduced + O2 + Stearoyl-CoA (n-C18:0CoA) → 2 H2O + Nicotinamide adenine dinucleotide phosphate + Octadecenoyl-CoA (n-C18:1CoA)  (cytosol)
   Genes: desA2 or desA1

43. Fatty acid  CoA ligase  octadecenoate (FACOAL181)
   ATP C10H12N5O13P3 + Coenzyme A + Octadecenoate (n-C18:1) ⇌ AMP C10H12N5O7P + Diphosphate + Octadecenoyl-CoA (n-C18:1CoA)  (cytosol)
   Genes: tesB1 or fadD23 or fadD24

44. Fatty-acid-CoA thioesterase (octadecanoate) (FACOAE180), EC 3.1.2.2
   H2O + Stearoyl-CoA (n-C18:0CoA) → Octadecanoate (n-C18:0) + H+ + Coenzyme A  (cytosol)
   Genes: tesB1

45. Fatty acid oxidation (octadecanoate) (FAO3)
   ATP C10H12N5O13P3 + Octadecanoate (n-C18:0) + 8 H2O + 9 Coenzyme A + 8 Nicotinamide adenine dinucleotide + 8 Flavin adenine dinucleotide oxidized → AMP C10H12N5O7P + Diphosphate + 8 H+ + 9 Acetyl-CoA + 8 Nicotinamide adenine dinucleotide - reduced + 8 Flavin adenine dinucleotide reduced  (cytosol)
   Genes: fadB2 and Rv0859 and fadB and Rv1144 and fadA4

46. FAS200
   Octadecanoate (n-C18:0) + 3 H+ + 2 Nicotinamide adenine dinucleotide phosphate - reduced + Malonyl CoA C24H33N7O19P3S → H2O + 2 Nicotinamide adenine dinucleotide phosphate + Coenzyme A + CO2 + Arachidic acid  (cytosol)
   Genes: fabG2 and fas and inhA and pks15

47. Fatty acid synthase  n C240   lumped reaction (FAS240_L)
   Octadecanoate (n-C18:0) + 9 H+ + 6 Nicotinamide adenine dinucleotide phosphate - reduced + 3 Malonyl CoA C24H33N7O19P3S → 3 H2O + 6 Nicotinamide adenine dinucleotide phosphate + 3 Coenzyme A + 3 CO2 + Tetracosanoate n C240 C24H47O2  (cytosol)
   Genes: fabG2 and fas and inhA and pks15

48. Fatty acid synthase  n C260 (FAS260)
   3 H+ + 2 Nicotinamide adenine dinucleotide phosphate - reduced + Malonyl CoA C24H33N7O19P3S + Tetracosanoate n C240 C24H47O2 → H2O + 2 Nicotinamide adenine dinucleotide phosphate + Coenzyme A + CO2 + Hexacosanoate n C260 C26H51O2  (cytosol)
   Genes: fabG2 and fas and inhA and pks15

49. Palmitoyl Coenzyme A Hydrolase (ACChex)
   H+ + Coenzyme A + Hexacosanoate n C260 C26H51O2 → H2O + Hexacosanoyl CoA n C260CoA C47H82N7O17P3S  (cytosol)
   Genes: accD5

50. ACCC
   CO2 + Hexacosanoyl CoA n C260CoA C47H82N7O17P3S → H2O + Carboxy hexacosanoyl-CoA  (cytosol)
   Genes: accD5

51. Fatty acid synthase  n C181 (FAS181)
   Hexadecanoate (n-C16:0) + 4 H+ + 3 Nicotinamide adenine dinucleotide phosphate - reduced + Malonyl CoA C24H33N7O19P3S + O2 → 3 H2O + 3 Nicotinamide adenine dinucleotide phosphate + Coenzyme A + CO2 + Octadecenoate (n-C18:1)  (cytosol)
   Genes: fabG2 and fas and inhA and pks15

52. FAO10
   ATP C10H12N5O13P3 + 8 H2O + 9 Coenzyme A + 8 Nicotinamide adenine dinucleotide + Octadecenoate (n-C18:1) + 7 Flavin adenine dinucleotide oxidized → AMP C10H12N5O7P + Diphosphate + 8 H+ + 9 Acetyl-CoA + 8 Nicotinamide adenine dinucleotide - reduced + 7 Flavin adenine dinucleotide reduced  (cytosol)
   Genes: fadB2 and Rv0859 and fadB and Rv1144 and fadA4

53. Fatty acid synthase  n C161 (FAS161)
   4 H+ + 3 Nicotinamide adenine dinucleotide phosphate - reduced + Malonyl CoA C24H33N7O19P3S + O2 + Tetradecanoate (n-C14:0) → 3 H2O + 3 Nicotinamide adenine dinucleotide phosphate + Coenzyme A + CO2 + Hexadecenoate (n-C16:1)  (cytosol)
   Genes: fabG2 and fas and inhA and pks15

54. MMM2r
   Succinyl-CoA ⇌ (R)-Methylmalonyl-CoA  (cytosol)
   Genes: mutA and mutB

55. Methylmalonyl-CoA epimerase (MME), EC 5.1.99.1
   (R)-Methylmalonyl-CoA ⇌ (S)-Methylmalonyl-CoA  (cytosol)
   Genes: far or Rv1322A

56. Methylmalonyl-CoA decarboxylase (MMCD), EC 4.1.1.41, 4.1.1.9
   H+ + (S)-Methylmalonyl-CoA → CO2 + Propanoyl-CoA  (cytosol)

57. OCOAT1r
   Acetoacetate + Succinyl-CoA ⇌ Acetoacetyl-CoA + Succinate  (cytosol)
   Genes: scoB and scoA

58. PLCD
   H2O + Phosphatidyl 1D myo inositol → H+ + 1,2-Diacyl-sn-glycerol (dihexadecanoyl, n-C16:0) + mi1p-D  (cytosol)
   Genes: Rv1755c

59. Myo-inositol 1-phosphatase (MI1PP), EC 3.1.3.25
   H2O + mi1p-D → Phosphate + Myo-Inositol  (cytosol)
   Genes: suhB or impA or Rv3137 or cysQ

60. Phosphatidylserine syntase (n-C18:0) (PSSA180), EC 2.7.8.8
   ser-L + CDP-1,2-dioctadecanoylglycerol → H+ + CMP C9H12N3O8P + Phosphatidylserine (dioctadecanoyl, n-C18:0)  (cytosol)
   Genes: pssA

61. Phosphatidylserine decarboxylase (n-C18:0) (PSD180), EC 4.1.1.65
   H+ + Phosphatidylserine (dioctadecanoyl, n-C18:0) → Phosphatidylethanolamine (dioctadecanoyl, n-C18:0) + CO2  (cytosol)
   Genes: psd

62. TAS
   3 decda-tb + arab-D → 3 decd-tb + tarab-D  (cytosol)